Pathway: Phosphonate and phosphinate metabolism - Bacteroides thetaiotaomicron 7330
KEGG pathway btho00440
Organism: Bacteroides thetaiotaomicron 7330 (Prokaryotes > Bacteria > Bacteroidota > Bacteroides)
The steps and any description are KEGG's general ones. This genome's genes are matched to them by orthology.
Class: Metabolism > Metabolism of other amino acids

Natural products containing carbon-phosphorous bonds, so-called C-P compounds, are derivatives of phosphonate and phosphinate with substitution of alkyl group for hydrogen of phosphorus-hydrogen bonds. C-P compounds have been found in many organisms, but only protists and bacteria, mostly Actinobacteria, have biosynthetic capacity. A common reaction in the biosynthetic pathway is C-P bond forming reaction from phosphoenolpyruvate (PEP) to phosphonopyruvate (PnPy) catalyzed by PEP phosphomutase. 2-Aminoethylphosphonate (AEP) is the most abundant C-P compound in the natural world. AEP derivatives include phosphonoprotein, phosphonoglycan, and phosphonolipid. Other known C-P compounds are bioactive substances used in medicine (antibiotics) and agriculture (herbicide) such as fosfomycin, FR-33289, rhizocticin, and bialaphos.

Reactions:
- Phosphoenolpyruvate <=> 3-Phosphonopyruvate (R00661, EC 5.4.2.9). Catalysed by phosphoenolpyruvate phosphomutase / 2-hydroxyethylphosphonate cytidylyltransferase: pphA (Btheta7330_01295).
- 3-Phosphonopyruvate => Phosphonoacetaldehyde. 3-Phosphonopyruvate <=> Phosphonoacetaldehyde + CO2 (R04053, EC 4.1.1.82). Catalysed by phosphonopyruvate decarboxylase: ilvB (Btheta7330_01296).
- alpha-D-Ribose 1,2-cyclic phosphate 5-phosphate => D-Ribose 1,5-bisphosphate. alpha-D-Ribose 1,2-cyclic phosphate 5-phosphate + H2O <=> D-Ribose 1,5-bisphosphate (R10205, EC 3.1.4.55). Catalysed by phosphoribosyl 1,2-cyclic phosphate phosphodiesterase: phnP (Btheta7330_01854).
- 2-Aminoethylphosphonate => Phosphonoacetaldehyde. 2-Aminoethylphosphonate + Pyruvate <=> Phosphonoacetaldehyde + L-Alanine (R04152, EC 2.6.1.37). Catalysed by 2-aminoethylphosphonate-pyruvate transaminase: phnW (Btheta7330_01297).
